One subsystem of L_lactis_NZ9000 (DriesClose/Validation-PaRMMoSaHN), a genome-scale metabolic model of an organism or community that the file does not name: 54 reactions and 25 genes.

- D-Glucose + ATP → H+ + ADP + D-glucose-6-phosphate in the cytosol. ATP:D-glucose 6-phosphotransferase (EC 2.7.1.1, 2.7.1.2), encoded by KDHFCO_11945. KEGG R00299; MetaNetX MNXR100612.
- D-glucose-6-phosphate ⇌ D-fructose-6-phosphate in the cytosol. D-glucose-6-phosphate aldose-ketose-isomerase (EC 5.3.1.9), encoded by KDHFCO_12730. KEGG R00771; MetaNetX MNXR106678.
- beta-D-Glucose 6-phosphate ⇌ D-fructose-6-phosphate in the cytosol. beta-D-Glucose 6-phosphate ketol-isomerase (EC 5.3.1.9), encoded by KDHFCO_12730.
- NADP + D-glucose-6-phosphate ⇌ H+ + NADPH + 6-phospho-D-glucono-1-5-lactone in the cytosol. D-glucose-6-phosphate:NADP+ 1-oxidoreductase (EC 1.1.1.49), encoded by KDHFCO_13005. KEGG R00835; MetaNetX MNXR99907.
- H2O + 6-phospho-D-glucono-1-5-lactone → H+ + 6-Phospho-D-gluconate in the cytosol. 6-Phospho-D-glucono-1,5-lactone lactonohydrolase (EC 3.1.1.31), encoded by KDHFCO_12635. KEGG R02035; MetaNetX MNXR102539.
- NADP + beta-D-Glucose 6-phosphate ⇌ H+ + NADPH + 6-phospho-D-glucono-1-5-lactone in the cytosol. beta-D-Glucose-6-phosphate:NADP+ 1-oxoreductase (EC 1.1.1.49), encoded by KDHFCO_13005. KEGG R02736; MetaNetX MNXR99903.
- NADP + 6-O-phosphonato-alpha-D-glucopyranose ⇌ H+ + NADPH + 6-phospho-D-glucono-1-5-lactone in the cytosol. D-glucose-6-phosphate:NADP+ 1-oxidoreductase (EC 1.1.1.49), encoded by KDHFCO_13005.
- D-glucose-6-phosphate ⇌ beta-D-Glucose 6-phosphate in the cytosol. alpha-D-Glucose 6-phosphate ketol-isomerase (EC 5.3.1.9), encoded by KDHFCO_12730.
- 2-Phospho-D-glycerate ⇌ H2O + Phosphoenolpyruvate in the cytosol. 2-phospho-D-glycerate hydro-lyase (phosphoenolpyruvate-forming) (EC 4.2.1.11), encoded by KDHFCO_03280. KEGG R00658; MetaNetX MNXR97932.
- H+ + ADP + Phosphoenolpyruvate → Pyruvate + ATP in the cytosol. ATP:pyruvate 2-O-phosphotransferase (EC 2.7.1.40), encoded by KDHFCO_05865. KEGG R00200; MetaNetX MNXR103371.
- NAD + L-Lactate ⇌ H+ + Pyruvate + NADH in the cytosol. (S)-Lactate:NAD+ oxidoreductase (EC 1.1.1.27), encoded by KDHFCO_02065 or KDHFCO_02475 or KDHFCO_05870 or KDHFCO_07460. KEGG R00703; MetaNetX MNXR101040.
- NAD + D-Lactate ⇌ H+ + Pyruvate + NADH in the cytosol. (R)-Lactate:NAD+ oxidoreductase (EC 1.1.1.28), no gene assigned. KEGG R00704; MetaNetX MNXR101037.
- H+ + Phosphoenolpyruvate + GDP → Pyruvate + GTP in the cytosol. GTP:pyruvate 2-O-phosphotransferase (EC 2.7.1.40), encoded by KDHFCO_05865. KEGG R00430; MetaNetX MNXR100460.
- H+ + Phosphoenolpyruvate + CDP → Pyruvate + CTP in the cytosol. CTP:pyruvate 2-O-phosphotransferase (EC 2.7.1.40), encoded by KDHFCO_05865. KEGG R00572; MetaNetX MNXR103373.
- H+ + UDP + Phosphoenolpyruvate → Pyruvate + UTP in the cytosol. UTP:pyruvate 2-O-phosphotransferase (EC 2.7.1.40), encoded by KDHFCO_05865. KEGG R00659; MetaNetX MNXR103372.
- H+ + Phosphoenolpyruvate + IDP → Pyruvate + ITP in the cytosol. ITP:pyruvate 2-O-phosphotransferase (EC 2.7.1.40), encoded by KDHFCO_05865. KEGG R00724; MetaNetX MNXR103374.
- H+ + Phosphoenolpyruvate + dADP → Pyruvate + dATP in the cytosol. dATP:pyruvate 2-O-phosphotransferase (EC 2.7.1.40), encoded by KDHFCO_05865. KEGG R01138; MetaNetX MNXR97145.
- H+ + Phosphoenolpyruvate + dGDP → Pyruvate + dGTP in the cytosol. dGTP:pyruvate 2-O-phosphotransferase (EC 2.7.1.40), encoded by KDHFCO_05865. KEGG R01858; MetaNetX MNXR95613.
- H+ + Phosphoenolpyruvate + NDP → Pyruvate + NTP in the cytosol. NTP:pyruvate O2-phosphotransferase (EC 2.7.1.40), encoded by KDHFCO_05865. KEGG R02320; MetaNetX MNXR107441.
- NAD + Ethanol ⇌ H+ + NADH + Acetaldehyde in the cytosol. Ethanol:NAD+ oxidoreductase (EC 1.1.1.1), encoded by KDHFCO_04990 or KDHFCO_12640. KEGG R00754; MetaNetX MNXR95725.
- NAD + CoA + Acetaldehyde ⇌ H+ + NADH + Acetyl-CoA in the cytosol. acetaldehyde:NAD+ oxidoreductase (CoA-acetylating) (EC 1.2.1.10), encoded by KDHFCO_12640. KEGG R00228; MetaNetX MNXR95210.
- Phosphate + Acetyl-CoA ⇌ CoA + Acetylphosphate in the cytosol. acetyl-CoA:phosphate acetyltransferase (EC 2.3.1.8), encoded by KDHFCO_04030. KEGG R00230; MetaNetX MNXR103319.
- ATP + D-Fructose → H+ + ADP + D-fructose-6-phosphate in the cytosol. ATP:D-fructose 6-phosphotransferase (EC 2.7.1.4), encoded by KDHFCO_05280. KEGG R00760; MetaNetX MNXR106668.
- NAD + Glycerol ⇌ H+ + NADH + D-Glyceraldehyde in the cytosol. Glycerol:NAD+ oxidoreductase (EC 1.1.1.1), encoded by KDHFCO_01455 or KDHFCO_01865 or KDHFCO_04990 or KDHFCO_06540 or KDHFCO_10675 or KDHFCO_12640. KEGG R01036; MetaNetX MNXR95709.
- NAD + CoA + Butanal ⇌ H+ + NADH + Butyryl-CoA in the cytosol. butanal:NAD+ oxidoreductase (CoA-acylating) (EC 1.2.1.10), encoded by KDHFCO_12640. KEGG R01172; MetaNetX MNXR96320.
- H2O + DPG → Phosphate + 2 H+ + 3-Phosphoglycerate in the cytosol. 2,3-bisphospho-D-glycerate 2-phosphohydrolase (EC 5.4.2.11, 3.1.3.13), encoded by KDHFCO_01880.
- 3-Phosphoglycerate + ATP ⇌ ADP + 1,3-Bisphospho-D-glycerate in the cytosol. ATP:3-phospho-D-glycerate 1-phosphotransferase (EC 2.7.2.3), encoded by KDHFCO_01325. KEGG R01512; MetaNetX MNXR102538.
- Phosphate + NAD + Glyceraldehyde3-phosphate ⇌ H+ + NADH + 1,3-Bisphospho-D-glycerate in the cytosol. D-Glyceraldehyde-3-phosphate:NAD+ oxidoreductase(phosphorylating) (EC 1.2.1.12), encoded by KDHFCO_02840 or KDHFCO_13210. KEGG R01061; MetaNetX MNXR100040.
- 2-Phospho-D-glycerate ⇌ 3-Phosphoglycerate in the cytosol. 2-Phospho-D-glycerate 2,3-phosphomutase (EC 5.4.2.11, 3.1.3.13), encoded by KDHFCO_01880. KEGG R01518; MetaNetX MNXR102547.
- D-Ribulose5-phosphate ⇌ D-Xylulose5-phosphate in the cytosol. D-Ribulose-5-phosphate 3-epimerase (EC 5.1.3.1), encoded by KDHFCO_05000 or KDHFCO_11400. KEGG R01529; MetaNetX MNXR104083.
- Phosphate + D-Xylulose5-phosphate → H2O + Acetylphosphate + Glyceraldehyde3-phosphate in the cytosol. D-Xylulose 5-phosphate D-glyceraldehyde-3-phosphate-lyase (adding phosphate; acetyl-phosphate-forming) (EC 4.1.2.9), no gene assigned. KEGG R01621; MetaNetX MNXR107093.
- beta-D-Glucose + ATP → H+ + ADP + beta-D-Glucose 6-phosphate in the cytosol. ATP:beta-D-glucose 6-phosphotransferase (EC 2.7.1.1, 2.7.1.2), encoded by KDHFCO_11945. KEGG R01600; MetaNetX MNXR107081.
- NAD + Retinol ⇌ H+ + NADH + Retinal in the cytosol. Retinol:NAD+ oxidoreductase (EC 1.1.1.1), encoded by KDHFCO_00495 or KDHFCO_04990 or KDHFCO_12640. KEGG R02124; MetaNetX MNXR103439.
- H+ + NADH + Propanal ⇌ NAD + Optal in the cytosol. Propane-1,3-diol:NAD+ 1-oxidoreductase (EC 1.1.1.1), encoded by KDHFCO_04990 or KDHFCO_12640. KEGG R02377; MetaNetX MNXR95727.
- NAD + 2-phenylethanol ⇌ H+ + NADH + alpha-Tolualdehyde in the cytosol. Phenylethylalcohol:NAD+ oxidoreductase (EC 1.1.1.1), encoded by KDHFCO_04990 or KDHFCO_12640. KEGG R02611; MetaNetX MNXR95722.
- NAD + 3-Mercaptolactate ⇌ H+ + NADH + Mercaptopyruvate in the cytosol. 3-Mercaptolactate:NAD+ oxidoreductase (EC 1.1.1.27), encoded by KDHFCO_02065 or KDHFCO_02475 or KDHFCO_05870 or KDHFCO_07460. KEGG R03104; MetaNetX MNXR107949.
- 3-Phospho-D-erythronate ⇌ H2O + Phosphoenol-4-deoxy-3-tetrulosonate in the cytosol. 3-Phospho-D-erythronate hydro-lyase (EC 4.2.1.11), encoded by KDHFCO_03280. KEGG R04206; MetaNetX MNXR108733.
- NAD + Tyrosol ⇌ H+ + NADH + 4-Hydroxyphenylacetaldehyde in the cytosol. 4-Hydroxyphenylethanol:NAD+ oxidoreductase (EC 1.1.1.1), encoded by KDHFCO_04990 or KDHFCO_12640. KEGG R04304; MetaNetX MNXR108795.
- NAD + 5beta-Cholestane-3alpha,7alpha,26-triol ⇌ H+ + NADH + 3alpha,7alpha-Dihydroxy-5beta-cholestan-26-al in the cytosol. rxn03282 (EC 1.1.1.1), encoded by KDHFCO_04990 or KDHFCO_12640. KEGG R04805; MetaNetX MNXR109129.
- NAD + 3,4-Dihydroxyphenylethyleneglycol ⇌ H+ + NADH + 3,4-Dihydroxymandelaldehyde in the cytosol. 3,4-Dihydroxyphenylethyleneglycol:NAD+ oxidoreductase (EC 1.1.1.1), encoded by KDHFCO_04990 or KDHFCO_12640. KEGG R04880; MetaNetX MNXR94833.
- NAD + Isoamyl alcohol ⇌ H+ + NADH + 3-Methylbutanal in the cytosol. 3-Methylbutanol:NAD(P) oxidoreductase (EC 1.1.1.1), encoded by KDHFCO_04990 or KDHFCO_12640. MetaNetX MNXR95720.
- NAD + 1-Naphthalenemethanol ⇌ H+ + NADH + 1-Naphthaldehyde in the cytosol. 1-hydroxymethylnaphthalene:NAD+ oxidoreductase (EC 1.1.1.1), encoded by KDHFCO_04990 or KDHFCO_12640. KEGG R06917; MetaNetX MNXR110642.
- NAD + (2-Naphthyl)methanol ⇌ H+ + NADH + 2-Naphthaldehyde in the cytosol. (2-naphthyl)methanol:NAD+ oxidoreductase (EC 1.1.1.1), encoded by KDHFCO_04990 or KDHFCO_12640. KEGG R06927; MetaNetX MNXR110652.
- H+ + NADH + Chloral hydrate → H2O + NAD + Trichloroethanol in the cytosol. Trichloroethanol:NAD+ oxidoreductase (EC 1.1.1.1), encoded by KDHFCO_04990 or KDHFCO_12640. KEGG R07105; MetaNetX MNXR110813.
- H+ + NADH + Aldophosphamide ⇌ NAD + Alcophosphamide in the cytosol. alcophosphamide:NAD+ oxidoreductase (EC 1.1.1.1), encoded by KDHFCO_04990 or KDHFCO_12640. KEGG R08281; MetaNetX MNXR111836.
- NAD + 2-Phenyl-1,3-propanediol monocarbamate ⇌ H+ + NADH + 3-Carbamoyl-2-phenylpropionaldehyde in the cytosol. 2-phenyl-1,3-propanediol monocarbamate:NAD+ oxidoreductase (EC 1.1.1.1), encoded by KDHFCO_04990 or KDHFCO_12640. KEGG R08306; MetaNetX MNXR111858.
- NAD + 4-Hydroxy-5-phenyltetrahydro-1,3-oxazin-2-one ⇌ H+ + NADH + 5-Phenyl-1,3-oxazinane-2,4-dione in the cytosol. 4-hydroxy-5-phenyltetrahydro-1,3-oxazin-2-one:NAD+ oxidoreductase (EC 1.1.1.1), encoded by KDHFCO_04990 or KDHFCO_12640. KEGG R08310; MetaNetX MNXR111862.
- NAD + trans-3-Chloro-2-propene-1-ol ⇌ H+ + NADH + 3-Chloroallyl aldehyde in the cytosol. trans-3-Chloro-2-propene-1-ol:NAD+ oxidoreductase (EC 1.1.1.1), encoded by KDHFCO_04990 or KDHFCO_12640. KEGG R05233; MetaNetX MNXR109409.
- NAD + cis-3-Chloro-2-propene-1-ol ⇌ H+ + NADH + cis-3-Chloroallyl aldehyde in the cytosol. cis-3-Chloro-2-propene-1-ol:NAD+ oxidoreductase (EC 1.1.1.1), encoded by KDHFCO_04990 or KDHFCO_12640. KEGG R05234; MetaNetX MNXR109410.
- ATP + D-Fructose → H+ + ADP + 6-O-phosphonato-beta-D-fructofuranose in the cytosol. ATP:D-fructose 6-phosphotransferase (EC 2.7.1.4), encoded by KDHFCO_05280.
- 6-O-phosphonato-alpha-D-glucopyranose ⇌ 6-O-phosphonato-beta-D-fructofuranose in the cytosol. alpha-D-Glucose 6-phosphate ketol-isomerase (EC 5.3.1.9), encoded by KDHFCO_12730.
- ATP + ALPHA-D-GLUCOSE → H+ + ADP + 6-O-phosphonato-alpha-D-glucopyranose in the cytosol. ATP:alpha-D-glucose 6-phosphotransferase (EC 2.7.1.1, 2.7.1.2), encoded by KDHFCO_11945.
- ATP + FRUCTOSE → H+ + ADP + 6-O-phosphonato-beta-D-fructofuranose in the cytosol. ATP:D-fructose 6-phosphotransferase (EC 2.7.1.4), encoded by KDHFCO_05280.
- L-ribulose-5-phosphate ⇌ L-Xylulose 5-phosphate in the cytosol. Ribulose Phosphate 3 Epimerase (EC 5.1.3.1), encoded by KDHFCO_05000 or KDHFCO_11400.

Genes: KDHFCO_05865, KDHFCO_12640, KDHFCO_04030, KDHFCO_11945, KDHFCO_03280, KDHFCO_02065, KDHFCO_02475, KDHFCO_05870, KDHFCO_07460, KDHFCO_04990, KDHFCO_05280, KDHFCO_12730, KDHFCO_13005, KDHFCO_01455, KDHFCO_01865, KDHFCO_06540, KDHFCO_10675, KDHFCO_02840, KDHFCO_13210, KDHFCO_01325, KDHFCO_01880, KDHFCO_05000, KDHFCO_11400, KDHFCO_12635, KDHFCO_00495

Subsystem: heterolactic fermentation